Monobactam biosynthesis in an organism or community that the file does not name
Subsystem of model_Bpertussis_diamond_auto (BioSystemsUM/merlinv4_paper), a genome-scale metabolic model of an organism or community that the file does not name. It holds 5 reactions and 4 genes.

- H2O + 2,3,4,5-Tetrahydrodipicolinate + NADP+ <=> H+ + NADPH + (2S,4S)-4-Hydroxy-2,3,4,5-tetrahydrodipicolinate in the inside. 2,3,4,5-Tetrahydrodipicolinate + NADP+ + H2O <=> (2S,4S)-4-Hydroxy-2,3,4,5-tetrahydrodipicolinate + NADPH + H+ (EC 1.17.1.8), encoded by BP2509.
- L-Aspartate 4-semialdehyde + Pyruvate <=> H2O + (2S,4S)-4-Hydroxy-2,3,4,5-tetrahydrodipicolinate in the inside. L-Aspartate 4-semialdehyde + Pyruvate <=> (2S,4S)-4-Hydroxy-2,3,4,5-tetrahydrodipicolinate + H2O (EC 4.3.3.7), encoded by BP1570.
- H2O + 2,3,4,5-Tetrahydrodipicolinate + NAD+ <=> H+ + NADH + (2S,4S)-4-Hydroxy-2,3,4,5-tetrahydrodipicolinate in the inside. 2,3,4,5-Tetrahydrodipicolinate + NAD+ + H2O <=> (2S,4S)-4-Hydroxy-2,3,4,5-tetrahydrodipicolinate + NADH + H+ (EC 1.17.1.8), encoded by BP2509.
- L-Aspartate + ATP <=> ADP + 4-Phospho-L-aspartate in the inside. ATP + L-Aspartate <=> ADP + 4-Phospho-L-aspartate (EC 2.7.2.4), encoded by BP1913.
- ATP + Sulfate <=> Diphosphate + Adenylyl sulfate in the inside. ATP + Sulfate <=> Diphosphate + Adenylyl sulfate (EC 2.7.7.4), encoded by BP0970A.

Genes: BP2509, BP1913, BP1570, BP0970A